D-Glutamine and D-glutamate metabolism in Vibrio cholerae serotype O1 (strain M66-2)
Subsystem of Path2Models BMID000000141314, a genome-scale metabolic model of Vibrio cholerae serotype O1 (strain M66-2). It holds 7 reactions and 22 genes.
The model assigns no subsystems; reactions are grouped by the KEGG pathway of their KEGG reaction, so a group may be only a fragment of its pathway. Arrows are two-way because the pipeline did not curate directions.

1. L-Glutamine amidohydrolase, EC 1.4.1.13, 1.4.7.1, 3.5.1.2, 3.5.1.38, 4.3.3.6, 6.3.5.4, 6.3.5.5
   H2O + L-glutamine zwitterion <=> NH4(+) + L-glutamate  (intracellular)
   Genes: VCM66_0439 or VCM66_2666 or MetaCyc_GJAW_483_MONOMER or MetaCyc_GJAW_2377_MONOMER or MetaCyc_GJAW_2393_MONOMER or MetaCyc_GJAW_1008_MONOMER or MetaCyc_GJAW_2378_MONOMER or MetaCyc_GJAW_2380_MONOMER or MetaCyc_GJAW_2381_MONOMER or MetaCyc_GJAW_2394_MONOMER

2. L-glutamate:NAD+ oxidoreductase (deaminating), EC 1.4.1.2, 1.4.1.3, 1.4.1.4
   H2O + NAD(+) + L-glutamate <=> H(+) + NADH(2-) + NH4(+) + 2-oxoglutarate  (intracellular)
   Genes: VCM66_1435 or VCM66_2296 or VCM66_2297 or VCM66_2299 or VCM66_2300 or VCM66_A0472

3. L-Glutamate:NADP+ oxidoreductase (deaminating), EC 1.4.1.13, 1.4.1.2, 1.4.1.3, 1.4.1.4
   H2O + NADP(+) + L-glutamate <=> H(+) + NH4(+) + 2-oxoglutarate + NADPH  (intracellular)
   Genes: VCM66_1435 or VCM66_2296 or VCM66_2297 or VCM66_2299 or VCM66_2300 or VCM66_A0472 or MetaCyc_GJAW_2377_MONOMER or MetaCyc_GJAW_2378_MONOMER or MetaCyc_GJAW_2380_MONOMER or MetaCyc_GJAW_2381_MONOMER

4. D-Glutamine amidohydrolase, EC 3.5.1.2, 3.5.1.35, 3.5.1.38
   NH4(+) + D-glutamate <=> D-glutamine + H2O  (intracellular)
   Genes: VCM66_0439

5. glutamate racemase, EC 5.1.1.3
   L-glutamate <=> D-glutamate  (intracellular)
   Genes: VCM66_0157 or MetaCyc_GJAW_161_MONOMER

6. UDP-N-acetylmuramoyl-L-alanine:D-glutamate ligase(ADP-forming), EC 6.3.2.9
   H(+) + ADP + phosphate + UDP-N-acetylmuramoyl-L-alanyl-D-glutamate(4-) <=> UDP-N-acetylmuramoyl-L-alaninate(3-) + ATP + D-glutamate  (intracellular)
   Genes: VCM66_2326 or MetaCyc_GJAW_2407_MONOMER

7. UDP-N-acetylmuramate:L-alanine ligase (ADP-forming), EC 6.3.2.8
   H(+) + UDP-N-acetylmuramoyl-L-alaninate(3-) + ADP + phosphate <=> ATP + L-alanine zwitterion + UDP-N-acetyl-alpha-D-muramate  (intracellular)
   Genes: VCM66_2323 or MetaCyc_GJAW_2404_MONOMER